MetaCyc:S-adenosyl-L-methionine salvage II in an organism or community that the file does not name
Subsystem of Model Exported from COBRA Toolbox (emilpaulitz/PCM), a genome-scale metabolic model of an organism or community that the file does not name. It holds 3 reactions and 1 gene.

reaction | equation | compartment | EC | gene rule | PMID
R00192: S-adenosyl-L-homocysteine hydrolase | H2O, water + Adenosylhomocysteine + 0.447002 prot_standard -> Adenosine + Homocysteine | chloroplast | 3.13.2.1 | - | -
R04405: 5-Methyltetrahydropteroyltri-L-glutamate:L-homocysteine S-methyltransferase | 5-Methyltetrahydropteroyltri-L-glutamate + Homocysteine + 35.1556 prot_G01381 -> L-Methionine + Tetrahydropteroyltri-L-glutamate | chloroplast | 2.1.1.14 | ATSah_0_5G28340 | -
R00177: ATP:L-methionine S-adenosyltransferase | H2O, water + Adenosine 5-triphosphate + L-Methionine + 0.447002 prot_standard -> Orthophosphate + Diphosphate, Pyrophosphate + S-Adenosylmethionine | chloroplast | 2.5.1.6 | - | -